L-arginine biosynthesis I (via L-ornithine) in an organism or community that the file does not name
Subsystem of Model Exported from COBRA Toolbox (duartetorreserick/Genome-scale_metabolic_reconstruction), a genome-scale metabolic model of an organism or community that the file does not name. It holds 8 reactions and 15 genes.
The model file names no subsystems; reactions are grouped by the subsystem or pathway that their identifiers have in BiGG, VMH, KEGG or MetaCyc, so a group may be only a fragment of its pathway.

- ATP + L-citrulline + L-aspartate -> H+ + AMP + diphosphate + L-arginino-succinate in the cytosol. L-Citrulline:L-aspartate ligase (AMP-forming) (EC 6.3.4.5), encoded by G_PHVUL.003G209766 or G_PHVUL.003G209832. Rhea 10932; KEGG R01954.
- L-arginino-succinate -> fumarate + L-arginine in the cytosol. N-(L-Argininosuccinate) arginie-lyase (EC 4.3.2.1), encoded by G_PHVUL.009G036600 or G_PHVUL.002G296600. Rhea 24023; KEGG R01086.
- H2O + 2 ATP + hydrogencarbonate + L-glutamine -> 2 H+ + 2 ADP + phosphate + L-glutamate + carbamoyl phosphate in the cytosol. Carbon-dioxide:L-glutamine amido-ligase (ADP-forming, (EC 6.3.5.5), encoded by G_PHVUL.009G147600 or G_PHVUL.005G137400. Rhea 18634; KEGG R00575.
- L-glutamate + N-acetyl-L-glutamate 5-semialdehyde -> 2-oxoglutarate + N-acetyl-L-ornithine in the cytosol. N2-Acetyl-L-ornithine:2-oxoglutarate aminotransferase (EC 2.6.1.11), encoded by G_PHVUL.006G002000. Rhea 18052; KEGG R02283.
- H2O + N-acetyl-L-ornithine -> L-ornithine + acetate in the cytosol. N2-Acetyl-L-ornithine amidohydrolase (EC 3.5.1.16), encoded by G_PHVUL.002G007200. Rhea 15944; KEGG R00669.
- acetyl-CoA + L-glutamate -> H+ + CoA + N-acetyl-L-glutamate in the cytosol. Acetyl-CoA:L-glutamate N-acetyltransferase (EC 2.3.1.1), encoded by G_PHVUL.003G234400 or G_PHVUL.008G259100 or G_PHVUL.007G158000 or G_PHVUL.006G098000 or G_PHVUL.002G010200. Rhea 24295; KEGG R00259.
- ATP + N-acetyl-L-glutamate -> ADP + N-acetylglutamyl-phosphate in the cytosol. ATP:N-acetyl-L-glutamate 5-phosphotransferase (EC 2.7.2.8), encoded by G_PHVUL.009G099600. Rhea 14632; KEGG R02649.
- H+ + NADPH + N-acetylglutamyl-phosphate -> phosphate + NADP+ + N-acetyl-L-glutamate 5-semialdehyde in the cytosol. N-Acetyl-L-glutamate-5-semialdehyde:NADP+ 5-oxidoreductase (EC 1.2.1.38), encoded by G_PHVUL.003G012000. Rhea 21591; KEGG R03443.

Genes: G_PHVUL.002G007200, G_PHVUL.009G036600, G_PHVUL.002G296600, G_PHVUL.006G002000, G_PHVUL.003G209766, G_PHVUL.003G209832, G_PHVUL.003G234400, G_PHVUL.008G259100, G_PHVUL.007G158000, G_PHVUL.006G098000, G_PHVUL.002G010200, G_PHVUL.003G012000, G_PHVUL.009G147600, G_PHVUL.005G137400, G_PHVUL.009G099600